One subsystem of 162156.0 (lanl/friendlyNets), a genome-scale metabolic model of uncultured Bacteroides sp.: 10 reactions and 5 genes.
The model file names no subsystems; reactions are grouped by the subsystem or pathway that their identifiers have in BiGG, VMH, KEGG or MetaCyc, so a group may be only a fragment of its pathway.

1. D-ribulose 5-phosphate formate-lyase (L-3,4-dihydroxybutan-2-one 4-phosphate-forming), EC 4.1.99.12
   D-Ribulose5-phosphate → Formate + 3-4-dihydroxy-2-butanone4-phosphate + H+  (cytosol)
   Genes: SCK02351.1

2. 5-amino-6-(D-ribitylamino)uracil butanedionetransferase, EC 2.5.1.78
   4--1-D-Ribitylamino-5-aminouracil + 3-4-dihydroxy-2-butanone4-phosphate → 6-7-Dimethyl-8--1-D-ribityllumazine + 2 H2O + Phosphate + H+  (cytosol)
   Genes: SCJ63880.1

3. 6,7-Dimethyl-8-(1-D-ribityl)lumazine:6,7-dimethyl-8-(1-D-ribityl)lumazine 2,3-butanediyltransferase, EC 2.5.1.9
   H+ + 2 6-7-Dimethyl-8--1-D-ribityllumazine → Riboflavin + 4--1-D-Ribitylamino-5-aminouracil  (cytosol)
   Genes: SCJ91858.1

4. ATP:riboflavin 5'-phosphotransferase, EC 2.7.1.26
   Riboflavin + ATP → FMN + ADP + H+  (cytosol)
   Genes: SCJ76738.1

5. ATP:FMN adenylyltransferase, EC 2.7.7.2
   ATP + FMN → PPi + FAD  (cytosol)
   Genes: SCJ76738.1

6. GTP 7,8-8,9-dihydrolase (diphosphate-forming), EC 3.5.4.25
   3 H2O + GTP → 2,5-Diamino-6-(5'-phosphoribosylamino)-4-pyrimidineone + PPi + Formate + 3 H+  (cytosol)
   Genes: SCK02351.1

7. 2,5-Diamino-6-hydroxy-4-(5-phosphoribosylamino)-pyrimidine 2-aminohydrolase, EC 3.5.4.26
   H2O + H+ + 2,5-Diamino-6-(5'-phosphoribosylamino)-4-pyrimidineone → 5-Amino-6--5-phosphoribosylaminouracil + NH3  (cytosol)
   Genes: SCI42038.1

8. 5-amino-6-(5-phosphoribitylamino)uracil:NADP+ 1'-oxidoreductase, EC 1.1.1.193
   5-Amino-6--5-phosphoribitylaminouracil + NADP ⇌ NADPH + H+ + 5-Amino-6--5-phosphoribosylaminouracil  (cytosol)
   Genes: SCI42038.1

9. 2,5-diamino-6-(5-phospho-D-ribitylamino)pyrimidin-4(3H)-one:NAD+ 1'-oxidoreductase, EC 1.1.1.302
   NADH + H+ + 2,5-Diamino-6-(5'-phosphoribosylamino)-4-pyrimidineone → NAD + 2,5-diamino-6-ribitylamino-4(3H)-pyrimidinone 5'-phosphate  (cytosol)

10. 2,5-diamino-6-ribitylamino-4(3H)-pyrimidinone 5'-phosphate deaminase, EC 3.5.4.-
   2,5-diamino-6-ribitylamino-4(3H)-pyrimidinone 5'-phosphate + H2O + H+ → NH3 + 5-Amino-6--5-phosphoribitylaminouracil  (cytosol)
   Genes: SCI42038.1

Subsystem: Riboflavin metabolism